Pre-synaptic neuron GSMM (SchroederLabWSU/ecMMU1868-TPS): Drug metabolism (part 10 of 11)
Organism: Mus musculus
1421 reactions and 65 genes.

1291. Oxidation of R-ibuprofen to 3-hydroxy-ibuprofen in heaptocytes
   H+ [endoplasmic_reticulum] + ibuprofen-R [endoplasmic_reticulum] + NADPH [endoplasmic_reticulum] + Oxygen [endoplasmic_reticulum] + 0.228801 prot_A0A0G2JE14 [cytoplasm] -> 3-hydroxy R-ibuprofen [endoplasmic_reticulum] + H2O [endoplasmic_reticulum] + NADP+ [endoplasmic_reticulum]
   Genes: Cyp3a59

1292. Oxidation of R-ibuprofen to 3-hydroxy-ibuprofen in heaptocytes
   H+ [endoplasmic_reticulum] + ibuprofen-R [endoplasmic_reticulum] + NADPH [endoplasmic_reticulum] + Oxygen [endoplasmic_reticulum] + 1.23229 prot_D3YYZ0 [cytoplasm] -> 3-hydroxy R-ibuprofen [endoplasmic_reticulum] + H2O [endoplasmic_reticulum] + NADP+ [endoplasmic_reticulum]
   Genes: Cyp3a57

1293. Oxidation of R-ibuprofen to 3-hydroxy-ibuprofen in heaptocytes
   H+ [endoplasmic_reticulum] + ibuprofen-R [endoplasmic_reticulum] + NADPH [endoplasmic_reticulum] + Oxygen [endoplasmic_reticulum] + 0.224103 prot_Q9JMA7 [cytoplasm] -> 3-hydroxy R-ibuprofen [endoplasmic_reticulum] + H2O [endoplasmic_reticulum] + NADP+ [endoplasmic_reticulum]
   Genes: Cyp3a41b

1294. Oxidation of R-ibuprofen to 3-hydroxy-ibuprofen in heaptocytes
   H+ [endoplasmic_reticulum] + ibuprofen-R [endoplasmic_reticulum] + NADPH [endoplasmic_reticulum] + Oxygen [endoplasmic_reticulum] + 0.127567 prot_Q148B1 [cytoplasm] -> 3-hydroxy R-ibuprofen [endoplasmic_reticulum] + H2O [endoplasmic_reticulum] + NADP+ [endoplasmic_reticulum]
   Genes: Cyp2c65

1295. Oxidation of R-ibuprofen to 3-hydroxy-ibuprofen in heaptocytes
   H+ [endoplasmic_reticulum] + ibuprofen-R [endoplasmic_reticulum] + NADPH [endoplasmic_reticulum] + Oxygen [endoplasmic_reticulum] + 0.127608 prot_P56655 [cytoplasm] -> 3-hydroxy R-ibuprofen [endoplasmic_reticulum] + H2O [endoplasmic_reticulum] + NADP+ [endoplasmic_reticulum]
   Genes: Cyp2c38

1296. Oxidation of R-ibuprofen to 3-hydroxy-ibuprofen in heaptocytes
   H+ [endoplasmic_reticulum] + ibuprofen-R [endoplasmic_reticulum] + NADPH [endoplasmic_reticulum] + Oxygen [endoplasmic_reticulum] + 0.126443 prot_Q64458 [cytoplasm] -> 3-hydroxy R-ibuprofen [endoplasmic_reticulum] + H2O [endoplasmic_reticulum] + NADP+ [endoplasmic_reticulum]
   Genes: Cyp2c29

1297. Oxidation of R-ibuprofen to 3-hydroxy-ibuprofen in heaptocytes
   H+ [endoplasmic_reticulum] + ibuprofen-R [endoplasmic_reticulum] + NADPH [endoplasmic_reticulum] + Oxygen [endoplasmic_reticulum] + 0.126695 prot_P56656 [cytoplasm] -> 3-hydroxy R-ibuprofen [endoplasmic_reticulum] + H2O [endoplasmic_reticulum] + NADP+ [endoplasmic_reticulum]
   Genes: Cyp2c39

1298. Oxidation of R-ibuprofen to 3-hydroxy-ibuprofen in heaptocytes
   H+ [endoplasmic_reticulum] + ibuprofen-R [endoplasmic_reticulum] + NADPH [endoplasmic_reticulum] + Oxygen [endoplasmic_reticulum] + 0.13059 prot_D3Z707 [cytoplasm] -> 3-hydroxy R-ibuprofen [endoplasmic_reticulum] + H2O [endoplasmic_reticulum] + NADP+ [endoplasmic_reticulum]
   Genes: Cyp3a25

1299. Oxidation of R-ibuprofen to 3-hydroxy-ibuprofen in heaptocytes
   H+ [endoplasmic_reticulum] + ibuprofen-R [endoplasmic_reticulum] + NADPH [endoplasmic_reticulum] + Oxygen [endoplasmic_reticulum] + 0.526455 prot_Q3UW87 [cytoplasm] -> 3-hydroxy R-ibuprofen [endoplasmic_reticulum] + H2O [endoplasmic_reticulum] + NADP+ [endoplasmic_reticulum]
   Genes: Cyp3a13

1300. Oxidation of R-ibuprofen to 3-hydroxy-ibuprofen in heaptocytes
   H+ [endoplasmic_reticulum] + ibuprofen-R [endoplasmic_reticulum] + NADPH [endoplasmic_reticulum] + Oxygen [endoplasmic_reticulum] + 0.357375 prot_Q2KHL4 [cytoplasm] -> 3-hydroxy R-ibuprofen [endoplasmic_reticulum] + H2O [endoplasmic_reticulum] + NADP+ [endoplasmic_reticulum]
   Genes: Cyp3a16

1301. Oxidation of R-ibuprofen to 3-hydroxy-ibuprofen in heaptocytes
   H+ [endoplasmic_reticulum] + ibuprofen-R [endoplasmic_reticulum] + NADPH [endoplasmic_reticulum] + Oxygen [endoplasmic_reticulum] + 3.34191 prot_Q9EQW4 [cytoplasm] -> 3-hydroxy R-ibuprofen [endoplasmic_reticulum] + H2O [endoplasmic_reticulum] + NADP+ [endoplasmic_reticulum]
   Genes: Cyp3a44

1302. IBUP Ritr (reversible)
   ibuprofen-R [endoplasmic_reticulum] -> ibuprofen-R [cytoplasm]

1303. Uptake of ibuprofen-R into hepatocytes (reversible)
   ibuprofen-R [cytoplasm] + Urate [extracellular] -> ibuprofen-R [extracellular] + Urate [cytoplasm]

1304. Passive diffusion of ibuprofen R
   ibuprofen-R [extracellular] -> ibuprofen-R [cytoplasm]

1305. Passive diffusion of ibuprofen R (reversible)
   ibuprofen-R [cytoplasm] -> ibuprofen-R [extracellular]

1306. Hydrolysis of ibuprofen-CoA in hepatocytes
   H2O + ibuprofen-CoA-S form + 0.0567167 prot_A0A1Y7VK62 -> CoA + H+ + ibuprofen-S  (cytoplasm)
   Genes: Acot4

1307. Hydrolysis of ibuprofen-CoA in hepatocytes
   H2O + ibuprofen-CoA-S form + 0.0369985 prot_G3UXJ8 -> CoA + H+ + ibuprofen-S  (cytoplasm)
   Genes: Acot8

1308. Hydrolysis of ibuprofen-CoA in hepatocytes
   H2O + ibuprofen-CoA-S form + 0.0368425 prot_E0CXP8 -> CoA + H+ + ibuprofen-S  (cytoplasm)
   Genes: Acot11

1309. Taurine conjugation of S-ibuprofen
   ibuprofen-CoA-S form + 0.912804 prot_standard + Taurine -> CoA + H+ + taurine conjugate of S-ibuprofen  (cytoplasm)

1310. Release of taurine conjugate of S-ibuprofen into hepatic vein
   taurine conjugate of S-ibuprofen [cytoplasm] -> taurine conjugate of S-ibuprofen [extracellular]

1311. Release of taurine conjugate of S-ibuprofen into hepatic vein (reversible)
   taurine conjugate of S-ibuprofen [extracellular] -> taurine conjugate of S-ibuprofen [cytoplasm]

1312. LSTNitr (reversible)
   Losartan [endoplasmic_reticulum] -> Losartan [cytoplasm]

1313. Reconversion of open acid form to lactone form of lovastatin
   ATP + lovastatin-hydroxyacid form + 0.912804 prot_standard -> AMP + lovastatin lactone form + Diphosphate  (cytoplasm)

1314. Conversion of pro-durg lovastatin to active hydroxyacid form in hepatocytes
   H2O + lovastatin lactone form + 1.55739 prot_Q99JS7 -> H+ + lovastatin-hydroxyacid form  (cytoplasm)
   Genes: Pon3

1315. LVSTACIDitr
   lovastatin-hydroxyacid form [cytoplasm] -> lovastatin-hydroxyacid form [endoplasmic_reticulum]

1316. LVSTACIDitr (reversible)
   lovastatin-hydroxyacid form [endoplasmic_reticulum] -> lovastatin-hydroxyacid form [cytoplasm]

1317. Efflux of lovastatin acid by P-gp from the enterocytes into lumen
   ATP [cytoplasm] + H2O [cytoplasm] + lovastatin-hydroxyacid form [cytoplasm] + 0.672299 prot_A0A0G2JF49 [cytoplasm] -> ADP [cytoplasm] + H+ [cytoplasm] + lovastatin-hydroxyacid form [extracellular] + Orthophosphate [cytoplasm]
   Genes: Abcb1b

1318. Hydroxylation of lovastatin-hydroxyacid form to 6-beta-hydroxy-lovastatin-acid form
   H+ [endoplasmic_reticulum] + lovastatin-hydroxyacid form [endoplasmic_reticulum] + NADPH [endoplasmic_reticulum] + Oxygen [endoplasmic_reticulum] + 0.13059 prot_D3Z707 [cytoplasm] -> 6'-beta-hydroxy-lovastatin-acid form [endoplasmic_reticulum] + H2O [endoplasmic_reticulum] + NADP+ [endoplasmic_reticulum]
   Genes: Cyp3a25

1319. Hydroxylation of lovastatin-hydroxyacid form to 6-beta-hydroxy-lovastatin-acid form
   H+ [endoplasmic_reticulum] + lovastatin-hydroxyacid form [endoplasmic_reticulum] + NADPH [endoplasmic_reticulum] + Oxygen [endoplasmic_reticulum] + 0.127608 prot_P56655 [cytoplasm] -> 6'-beta-hydroxy-lovastatin-acid form [endoplasmic_reticulum] + H2O [endoplasmic_reticulum] + NADP+ [endoplasmic_reticulum]
   Genes: Cyp2c38

1320. Hydroxylation of lovastatin-hydroxyacid form to 6-beta-hydroxy-lovastatin-acid form
   H+ [endoplasmic_reticulum] + lovastatin-hydroxyacid form [endoplasmic_reticulum] + NADPH [endoplasmic_reticulum] + Oxygen [endoplasmic_reticulum] + 0.126443 prot_Q64458 [cytoplasm] -> 6'-beta-hydroxy-lovastatin-acid form [endoplasmic_reticulum] + H2O [endoplasmic_reticulum] + NADP+ [endoplasmic_reticulum]
   Genes: Cyp2c29

1321. Hydroxylation of lovastatin-hydroxyacid form to 6-beta-hydroxy-lovastatin-acid form
   H+ [endoplasmic_reticulum] + lovastatin-hydroxyacid form [endoplasmic_reticulum] + NADPH [endoplasmic_reticulum] + Oxygen [endoplasmic_reticulum] + 0.126695 prot_P56656 [cytoplasm] -> 6'-beta-hydroxy-lovastatin-acid form [endoplasmic_reticulum] + H2O [endoplasmic_reticulum] + NADP+ [endoplasmic_reticulum]
   Genes: Cyp2c39

1322. Hydroxylation of lovastatin-hydroxyacid form to 6-beta-hydroxy-lovastatin-acid form
   H+ [endoplasmic_reticulum] + lovastatin-hydroxyacid form [endoplasmic_reticulum] + NADPH [endoplasmic_reticulum] + Oxygen [endoplasmic_reticulum] + 0.526455 prot_Q3UW87 [cytoplasm] -> 6'-beta-hydroxy-lovastatin-acid form [endoplasmic_reticulum] + H2O [endoplasmic_reticulum] + NADP+ [endoplasmic_reticulum]
   Genes: Cyp3a13

1323. Hydroxylation of lovastatin-hydroxyacid form to 6-beta-hydroxy-lovastatin-acid form
   H+ [endoplasmic_reticulum] + lovastatin-hydroxyacid form [endoplasmic_reticulum] + NADPH [endoplasmic_reticulum] + Oxygen [endoplasmic_reticulum] + 0.357375 prot_Q2KHL4 [cytoplasm] -> 6'-beta-hydroxy-lovastatin-acid form [endoplasmic_reticulum] + H2O [endoplasmic_reticulum] + NADP+ [endoplasmic_reticulum]
   Genes: Cyp3a16

1324. Hydroxylation of lovastatin-hydroxyacid form to 6-beta-hydroxy-lovastatin-acid form
   H+ [endoplasmic_reticulum] + lovastatin-hydroxyacid form [endoplasmic_reticulum] + NADPH [endoplasmic_reticulum] + Oxygen [endoplasmic_reticulum] + 3.34191 prot_Q9EQW4 [cytoplasm] -> 6'-beta-hydroxy-lovastatin-acid form [endoplasmic_reticulum] + H2O [endoplasmic_reticulum] + NADP+ [endoplasmic_reticulum]
   Genes: Cyp3a44

1325. Hydroxylation of lovastatin-hydroxyacid form to 6-beta-hydroxy-lovastatin-acid form
   H+ [endoplasmic_reticulum] + lovastatin-hydroxyacid form [endoplasmic_reticulum] + NADPH [endoplasmic_reticulum] + Oxygen [endoplasmic_reticulum] + 0.304686 prot_Q3UEN8 [cytoplasm] -> 6'-beta-hydroxy-lovastatin-acid form [endoplasmic_reticulum] + H2O [endoplasmic_reticulum] + NADP+ [endoplasmic_reticulum]
   Genes: Cyp3a11

1326. Hydroxylation of lovastatin-hydroxyacid form to 6-beta-hydroxy-lovastatin-acid form
   H+ [endoplasmic_reticulum] + lovastatin-hydroxyacid form [endoplasmic_reticulum] + NADPH [endoplasmic_reticulum] + Oxygen [endoplasmic_reticulum] + 0.228801 prot_A0A0G2JE14 [cytoplasm] -> 6'-beta-hydroxy-lovastatin-acid form [endoplasmic_reticulum] + H2O [endoplasmic_reticulum] + NADP+ [endoplasmic_reticulum]
   Genes: Cyp3a59

1327. Hydroxylation of lovastatin-hydroxyacid form to 6-beta-hydroxy-lovastatin-acid form
   H+ [endoplasmic_reticulum] + lovastatin-hydroxyacid form [endoplasmic_reticulum] + NADPH [endoplasmic_reticulum] + Oxygen [endoplasmic_reticulum] + 1.23229 prot_D3YYZ0 [cytoplasm] -> 6'-beta-hydroxy-lovastatin-acid form [endoplasmic_reticulum] + H2O [endoplasmic_reticulum] + NADP+ [endoplasmic_reticulum]
   Genes: Cyp3a57

1328. Hydroxylation of lovastatin-hydroxyacid form to 6-beta-hydroxy-lovastatin-acid form
   H+ [endoplasmic_reticulum] + lovastatin-hydroxyacid form [endoplasmic_reticulum] + NADPH [endoplasmic_reticulum] + Oxygen [endoplasmic_reticulum] + 0.224103 prot_Q9JMA7 [cytoplasm] -> 6'-beta-hydroxy-lovastatin-acid form [endoplasmic_reticulum] + H2O [endoplasmic_reticulum] + NADP+ [endoplasmic_reticulum]
   Genes: Cyp3a41b

1329. Hydroxylation of lovastatin-hydroxyacid form to 6-beta-hydroxy-lovastatin-acid form
   H+ [endoplasmic_reticulum] + lovastatin-hydroxyacid form [endoplasmic_reticulum] + NADPH [endoplasmic_reticulum] + Oxygen [endoplasmic_reticulum] + 0.131597 prot_Q9JMA7 [cytoplasm] -> 6'-beta-hydroxy-lovastatin-acid form [endoplasmic_reticulum] + H2O [endoplasmic_reticulum] + NADP+ [endoplasmic_reticulum]
   Genes: Cyp3a41a

1330. Hydroxylation of lovastatin-hydroxyacid form to 6-beta-hydroxy-lovastatin-acid form
   H+ [endoplasmic_reticulum] + lovastatin-hydroxyacid form [endoplasmic_reticulum] + NADPH [endoplasmic_reticulum] + Oxygen [endoplasmic_reticulum] + 0.13059 prot_D3Z707 [cytoplasm] -> 6'-exomethylene-lovastatin-acid form [endoplasmic_reticulum] + 2 H2O [endoplasmic_reticulum] + NADP+ [endoplasmic_reticulum]
   Genes: Cyp3a25

1331. Hydroxylation of lovastatin-hydroxyacid form to 6-beta-hydroxy-lovastatin-acid form
   H+ [endoplasmic_reticulum] + lovastatin-hydroxyacid form [endoplasmic_reticulum] + NADPH [endoplasmic_reticulum] + Oxygen [endoplasmic_reticulum] + 0.127608 prot_P56655 [cytoplasm] -> 6'-exomethylene-lovastatin-acid form [endoplasmic_reticulum] + 2 H2O [endoplasmic_reticulum] + NADP+ [endoplasmic_reticulum]
   Genes: Cyp2c38

1332. Hydroxylation of lovastatin-hydroxyacid form to 6-beta-hydroxy-lovastatin-acid form
   H+ [endoplasmic_reticulum] + lovastatin-hydroxyacid form [endoplasmic_reticulum] + NADPH [endoplasmic_reticulum] + Oxygen [endoplasmic_reticulum] + 0.126443 prot_Q64458 [cytoplasm] -> 6'-exomethylene-lovastatin-acid form [endoplasmic_reticulum] + 2 H2O [endoplasmic_reticulum] + NADP+ [endoplasmic_reticulum]
   Genes: Cyp2c29

1333. Hydroxylation of lovastatin-hydroxyacid form to 6-beta-hydroxy-lovastatin-acid form
   H+ [endoplasmic_reticulum] + lovastatin-hydroxyacid form [endoplasmic_reticulum] + NADPH [endoplasmic_reticulum] + Oxygen [endoplasmic_reticulum] + 0.126695 prot_P56656 [cytoplasm] -> 6'-exomethylene-lovastatin-acid form [endoplasmic_reticulum] + 2 H2O [endoplasmic_reticulum] + NADP+ [endoplasmic_reticulum]
   Genes: Cyp2c39

1334. Hydroxylation of lovastatin-hydroxyacid form to 6-beta-hydroxy-lovastatin-acid form
   H+ [endoplasmic_reticulum] + lovastatin-hydroxyacid form [endoplasmic_reticulum] + NADPH [endoplasmic_reticulum] + Oxygen [endoplasmic_reticulum] + 0.526455 prot_Q3UW87 [cytoplasm] -> 6'-exomethylene-lovastatin-acid form [endoplasmic_reticulum] + 2 H2O [endoplasmic_reticulum] + NADP+ [endoplasmic_reticulum]
   Genes: Cyp3a13

1335. Hydroxylation of lovastatin-hydroxyacid form to 6-beta-hydroxy-lovastatin-acid form
   H+ [endoplasmic_reticulum] + lovastatin-hydroxyacid form [endoplasmic_reticulum] + NADPH [endoplasmic_reticulum] + Oxygen [endoplasmic_reticulum] + 0.357375 prot_Q2KHL4 [cytoplasm] -> 6'-exomethylene-lovastatin-acid form [endoplasmic_reticulum] + 2 H2O [endoplasmic_reticulum] + NADP+ [endoplasmic_reticulum]
   Genes: Cyp3a16

1336. Hydroxylation of lovastatin-hydroxyacid form to 6-beta-hydroxy-lovastatin-acid form
   H+ [endoplasmic_reticulum] + lovastatin-hydroxyacid form [endoplasmic_reticulum] + NADPH [endoplasmic_reticulum] + Oxygen [endoplasmic_reticulum] + 3.34191 prot_Q9EQW4 [cytoplasm] -> 6'-exomethylene-lovastatin-acid form [endoplasmic_reticulum] + 2 H2O [endoplasmic_reticulum] + NADP+ [endoplasmic_reticulum]
   Genes: Cyp3a44

1337. Hydroxylation of lovastatin-hydroxyacid form to 6-beta-hydroxy-lovastatin-acid form
   H+ [endoplasmic_reticulum] + lovastatin-hydroxyacid form [endoplasmic_reticulum] + NADPH [endoplasmic_reticulum] + Oxygen [endoplasmic_reticulum] + 0.304686 prot_Q3UEN8 [cytoplasm] -> 6'-exomethylene-lovastatin-acid form [endoplasmic_reticulum] + 2 H2O [endoplasmic_reticulum] + NADP+ [endoplasmic_reticulum]
   Genes: Cyp3a11

1338. Hydroxylation of lovastatin-hydroxyacid form to 6-beta-hydroxy-lovastatin-acid form
   H+ [endoplasmic_reticulum] + lovastatin-hydroxyacid form [endoplasmic_reticulum] + NADPH [endoplasmic_reticulum] + Oxygen [endoplasmic_reticulum] + 0.228801 prot_A0A0G2JE14 [cytoplasm] -> 6'-exomethylene-lovastatin-acid form [endoplasmic_reticulum] + 2 H2O [endoplasmic_reticulum] + NADP+ [endoplasmic_reticulum]
   Genes: Cyp3a59

1339. Hydroxylation of lovastatin-hydroxyacid form to 6-beta-hydroxy-lovastatin-acid form
   H+ [endoplasmic_reticulum] + lovastatin-hydroxyacid form [endoplasmic_reticulum] + NADPH [endoplasmic_reticulum] + Oxygen [endoplasmic_reticulum] + 1.23229 prot_D3YYZ0 [cytoplasm] -> 6'-exomethylene-lovastatin-acid form [endoplasmic_reticulum] + 2 H2O [endoplasmic_reticulum] + NADP+ [endoplasmic_reticulum]
   Genes: Cyp3a57

1340. Hydroxylation of lovastatin-hydroxyacid form to 6-beta-hydroxy-lovastatin-acid form
   H+ [endoplasmic_reticulum] + lovastatin-hydroxyacid form [endoplasmic_reticulum] + NADPH [endoplasmic_reticulum] + Oxygen [endoplasmic_reticulum] + 0.224103 prot_Q9JMA7 [cytoplasm] -> 6'-exomethylene-lovastatin-acid form [endoplasmic_reticulum] + 2 H2O [endoplasmic_reticulum] + NADP+ [endoplasmic_reticulum]
   Genes: Cyp3a41b

1341. Hydroxylation of lovastatin-hydroxyacid form to 6-beta-hydroxy-lovastatin-acid form
   H+ [endoplasmic_reticulum] + lovastatin-hydroxyacid form [endoplasmic_reticulum] + NADPH [endoplasmic_reticulum] + Oxygen [endoplasmic_reticulum] + 0.131597 prot_Q9JMA7 [cytoplasm] -> 6'-exomethylene-lovastatin-acid form [endoplasmic_reticulum] + 2 H2O [endoplasmic_reticulum] + NADP+ [endoplasmic_reticulum]
   Genes: Cyp3a41a

1342. Efflux of lovastatin lactone by P-gp from the enterocytes into lumen
   ATP [cytoplasm] + H2O [cytoplasm] + lovastatin lactone form [cytoplasm] + 0.672299 prot_A0A0G2JF49 [cytoplasm] -> ADP [cytoplasm] + H+ [cytoplasm] + lovastatin lactone form [extracellular] + Orthophosphate [cytoplasm]
   Genes: Abcb1b

1343. Uptake of lovastatin by enterocytes
   lovastatin lactone form [extracellular] -> lovastatin lactone form [cytoplasm]

1344. LVSTitr
   lovastatin lactone form [cytoplasm] -> lovastatin lactone form [endoplasmic_reticulum]

1345. Oxidation of lovastatin to 3-hydroxy-lovastatin in hepatocytes
   H+ [endoplasmic_reticulum] + lovastatin lactone form [endoplasmic_reticulum] + NADPH [endoplasmic_reticulum] + Oxygen [endoplasmic_reticulum] + 0.13059 prot_D3Z707 [cytoplasm] -> 3''-hydroxy-lovastatin lactone form [endoplasmic_reticulum] + H2O [endoplasmic_reticulum] + NADP+ [endoplasmic_reticulum]
   Genes: Cyp3a25

1346. Oxidation of lovastatin to 3-hydroxy-lovastatin in hepatocytes
   H+ [endoplasmic_reticulum] + lovastatin lactone form [endoplasmic_reticulum] + NADPH [endoplasmic_reticulum] + Oxygen [endoplasmic_reticulum] + 0.127608 prot_P56655 [cytoplasm] -> 3''-hydroxy-lovastatin lactone form [endoplasmic_reticulum] + H2O [endoplasmic_reticulum] + NADP+ [endoplasmic_reticulum]
   Genes: Cyp2c38

1347. Oxidation of lovastatin to 3-hydroxy-lovastatin in hepatocytes
   H+ [endoplasmic_reticulum] + lovastatin lactone form [endoplasmic_reticulum] + NADPH [endoplasmic_reticulum] + Oxygen [endoplasmic_reticulum] + 0.126443 prot_Q64458 [cytoplasm] -> 3''-hydroxy-lovastatin lactone form [endoplasmic_reticulum] + H2O [endoplasmic_reticulum] + NADP+ [endoplasmic_reticulum]
   Genes: Cyp2c29

1348. Oxidation of lovastatin to 3-hydroxy-lovastatin in hepatocytes
   H+ [endoplasmic_reticulum] + lovastatin lactone form [endoplasmic_reticulum] + NADPH [endoplasmic_reticulum] + Oxygen [endoplasmic_reticulum] + 0.126695 prot_P56656 [cytoplasm] -> 3''-hydroxy-lovastatin lactone form [endoplasmic_reticulum] + H2O [endoplasmic_reticulum] + NADP+ [endoplasmic_reticulum]
   Genes: Cyp2c39

1349. Oxidation of lovastatin to 3-hydroxy-lovastatin in hepatocytes
   H+ [endoplasmic_reticulum] + lovastatin lactone form [endoplasmic_reticulum] + NADPH [endoplasmic_reticulum] + Oxygen [endoplasmic_reticulum] + 0.526455 prot_Q3UW87 [cytoplasm] -> 3''-hydroxy-lovastatin lactone form [endoplasmic_reticulum] + H2O [endoplasmic_reticulum] + NADP+ [endoplasmic_reticulum]
   Genes: Cyp3a13

1350. Oxidation of lovastatin to 3-hydroxy-lovastatin in hepatocytes
   H+ [endoplasmic_reticulum] + lovastatin lactone form [endoplasmic_reticulum] + NADPH [endoplasmic_reticulum] + Oxygen [endoplasmic_reticulum] + 0.357375 prot_Q2KHL4 [cytoplasm] -> 3''-hydroxy-lovastatin lactone form [endoplasmic_reticulum] + H2O [endoplasmic_reticulum] + NADP+ [endoplasmic_reticulum]
   Genes: Cyp3a16

1351. Oxidation of lovastatin to 3-hydroxy-lovastatin in hepatocytes
   H+ [endoplasmic_reticulum] + lovastatin lactone form [endoplasmic_reticulum] + NADPH [endoplasmic_reticulum] + Oxygen [endoplasmic_reticulum] + 3.34191 prot_Q9EQW4 [cytoplasm] -> 3''-hydroxy-lovastatin lactone form [endoplasmic_reticulum] + H2O [endoplasmic_reticulum] + NADP+ [endoplasmic_reticulum]
   Genes: Cyp3a44

1352. Oxidation of lovastatin to 3-hydroxy-lovastatin in hepatocytes
   H+ [endoplasmic_reticulum] + lovastatin lactone form [endoplasmic_reticulum] + NADPH [endoplasmic_reticulum] + Oxygen [endoplasmic_reticulum] + 0.304686 prot_Q3UEN8 [cytoplasm] -> 3''-hydroxy-lovastatin lactone form [endoplasmic_reticulum] + H2O [endoplasmic_reticulum] + NADP+ [endoplasmic_reticulum]
   Genes: Cyp3a11

1353. Oxidation of lovastatin to 3-hydroxy-lovastatin in hepatocytes
   H+ [endoplasmic_reticulum] + lovastatin lactone form [endoplasmic_reticulum] + NADPH [endoplasmic_reticulum] + Oxygen [endoplasmic_reticulum] + 0.228801 prot_A0A0G2JE14 [cytoplasm] -> 3''-hydroxy-lovastatin lactone form [endoplasmic_reticulum] + H2O [endoplasmic_reticulum] + NADP+ [endoplasmic_reticulum]
   Genes: Cyp3a59

1354. Oxidation of lovastatin to 3-hydroxy-lovastatin in hepatocytes
   H+ [endoplasmic_reticulum] + lovastatin lactone form [endoplasmic_reticulum] + NADPH [endoplasmic_reticulum] + Oxygen [endoplasmic_reticulum] + 1.23229 prot_D3YYZ0 [cytoplasm] -> 3''-hydroxy-lovastatin lactone form [endoplasmic_reticulum] + H2O [endoplasmic_reticulum] + NADP+ [endoplasmic_reticulum]
   Genes: Cyp3a57

1355. Oxidation of lovastatin to 3-hydroxy-lovastatin in hepatocytes
   H+ [endoplasmic_reticulum] + lovastatin lactone form [endoplasmic_reticulum] + NADPH [endoplasmic_reticulum] + Oxygen [endoplasmic_reticulum] + 0.224103 prot_Q9JMA7 [cytoplasm] -> 3''-hydroxy-lovastatin lactone form [endoplasmic_reticulum] + H2O [endoplasmic_reticulum] + NADP+ [endoplasmic_reticulum]
   Genes: Cyp3a41b

1356. Oxidation of lovastatin to 3-hydroxy-lovastatin in hepatocytes
   H+ [endoplasmic_reticulum] + lovastatin lactone form [endoplasmic_reticulum] + NADPH [endoplasmic_reticulum] + Oxygen [endoplasmic_reticulum] + 0.131597 prot_Q9JMA7 [cytoplasm] -> 3''-hydroxy-lovastatin lactone form [endoplasmic_reticulum] + H2O [endoplasmic_reticulum] + NADP+ [endoplasmic_reticulum]
   Genes: Cyp3a41a

1357. Oxidation of lovastatin to 6-beta-hydroxy-lovastatin in hepatocytes
   H+ [endoplasmic_reticulum] + lovastatin lactone form [endoplasmic_reticulum] + NADPH [endoplasmic_reticulum] + Oxygen [endoplasmic_reticulum] + 0.13059 prot_D3Z707 [cytoplasm] -> 6'-beta-hydroxy-lovastatin lactone form [endoplasmic_reticulum] + H2O [endoplasmic_reticulum] + NADP+ [endoplasmic_reticulum]
   Genes: Cyp3a25

1358. Oxidation of lovastatin to 6-beta-hydroxy-lovastatin in hepatocytes
   H+ [endoplasmic_reticulum] + lovastatin lactone form [endoplasmic_reticulum] + NADPH [endoplasmic_reticulum] + Oxygen [endoplasmic_reticulum] + 0.127608 prot_P56655 [cytoplasm] -> 6'-beta-hydroxy-lovastatin lactone form [endoplasmic_reticulum] + H2O [endoplasmic_reticulum] + NADP+ [endoplasmic_reticulum]
   Genes: Cyp2c38

1359. Oxidation of lovastatin to 6-beta-hydroxy-lovastatin in hepatocytes
   H+ [endoplasmic_reticulum] + lovastatin lactone form [endoplasmic_reticulum] + NADPH [endoplasmic_reticulum] + Oxygen [endoplasmic_reticulum] + 0.126443 prot_Q64458 [cytoplasm] -> 6'-beta-hydroxy-lovastatin lactone form [endoplasmic_reticulum] + H2O [endoplasmic_reticulum] + NADP+ [endoplasmic_reticulum]
   Genes: Cyp2c29

1360. Oxidation of lovastatin to 6-beta-hydroxy-lovastatin in hepatocytes
   H+ [endoplasmic_reticulum] + lovastatin lactone form [endoplasmic_reticulum] + NADPH [endoplasmic_reticulum] + Oxygen [endoplasmic_reticulum] + 0.126695 prot_P56656 [cytoplasm] -> 6'-beta-hydroxy-lovastatin lactone form [endoplasmic_reticulum] + H2O [endoplasmic_reticulum] + NADP+ [endoplasmic_reticulum]
   Genes: Cyp2c39

1361. Oxidation of lovastatin to 6-beta-hydroxy-lovastatin in hepatocytes
   H+ [endoplasmic_reticulum] + lovastatin lactone form [endoplasmic_reticulum] + NADPH [endoplasmic_reticulum] + Oxygen [endoplasmic_reticulum] + 0.526455 prot_Q3UW87 [cytoplasm] -> 6'-beta-hydroxy-lovastatin lactone form [endoplasmic_reticulum] + H2O [endoplasmic_reticulum] + NADP+ [endoplasmic_reticulum]
   Genes: Cyp3a13

1362. Oxidation of lovastatin to 6-beta-hydroxy-lovastatin in hepatocytes
   H+ [endoplasmic_reticulum] + lovastatin lactone form [endoplasmic_reticulum] + NADPH [endoplasmic_reticulum] + Oxygen [endoplasmic_reticulum] + 0.357375 prot_Q2KHL4 [cytoplasm] -> 6'-beta-hydroxy-lovastatin lactone form [endoplasmic_reticulum] + H2O [endoplasmic_reticulum] + NADP+ [endoplasmic_reticulum]
   Genes: Cyp3a16

1363. Oxidation of lovastatin to 6-beta-hydroxy-lovastatin in hepatocytes
   H+ [endoplasmic_reticulum] + lovastatin lactone form [endoplasmic_reticulum] + NADPH [endoplasmic_reticulum] + Oxygen [endoplasmic_reticulum] + 3.34191 prot_Q9EQW4 [cytoplasm] -> 6'-beta-hydroxy-lovastatin lactone form [endoplasmic_reticulum] + H2O [endoplasmic_reticulum] + NADP+ [endoplasmic_reticulum]
   Genes: Cyp3a44

1364. Oxidation of lovastatin to 6-beta-hydroxy-lovastatin in hepatocytes
   H+ [endoplasmic_reticulum] + lovastatin lactone form [endoplasmic_reticulum] + NADPH [endoplasmic_reticulum] + Oxygen [endoplasmic_reticulum] + 0.304686 prot_Q3UEN8 [cytoplasm] -> 6'-beta-hydroxy-lovastatin lactone form [endoplasmic_reticulum] + H2O [endoplasmic_reticulum] + NADP+ [endoplasmic_reticulum]
   Genes: Cyp3a11

1365. Oxidation of lovastatin to 6-beta-hydroxy-lovastatin in hepatocytes
   H+ [endoplasmic_reticulum] + lovastatin lactone form [endoplasmic_reticulum] + NADPH [endoplasmic_reticulum] + Oxygen [endoplasmic_reticulum] + 0.228801 prot_A0A0G2JE14 [cytoplasm] -> 6'-beta-hydroxy-lovastatin lactone form [endoplasmic_reticulum] + H2O [endoplasmic_reticulum] + NADP+ [endoplasmic_reticulum]
   Genes: Cyp3a59

1366. Oxidation of lovastatin to 6-beta-hydroxy-lovastatin in hepatocytes
   H+ [endoplasmic_reticulum] + lovastatin lactone form [endoplasmic_reticulum] + NADPH [endoplasmic_reticulum] + Oxygen [endoplasmic_reticulum] + 1.23229 prot_D3YYZ0 [cytoplasm] -> 6'-beta-hydroxy-lovastatin lactone form [endoplasmic_reticulum] + H2O [endoplasmic_reticulum] + NADP+ [endoplasmic_reticulum]
   Genes: Cyp3a57

1367. Oxidation of lovastatin to 6-beta-hydroxy-lovastatin in hepatocytes
   H+ [endoplasmic_reticulum] + lovastatin lactone form [endoplasmic_reticulum] + NADPH [endoplasmic_reticulum] + Oxygen [endoplasmic_reticulum] + 0.224103 prot_Q9JMA7 [cytoplasm] -> 6'-beta-hydroxy-lovastatin lactone form [endoplasmic_reticulum] + H2O [endoplasmic_reticulum] + NADP+ [endoplasmic_reticulum]
   Genes: Cyp3a41b

1368. Oxidation of lovastatin to 6-beta-hydroxy-lovastatin in hepatocytes
   H+ [endoplasmic_reticulum] + lovastatin lactone form [endoplasmic_reticulum] + NADPH [endoplasmic_reticulum] + Oxygen [endoplasmic_reticulum] + 0.131597 prot_Q9JMA7 [cytoplasm] -> 6'-beta-hydroxy-lovastatin lactone form [endoplasmic_reticulum] + H2O [endoplasmic_reticulum] + NADP+ [endoplasmic_reticulum]
   Genes: Cyp3a41a

1369. Oxidation of lovastatin to 6-exomethylene-lovastatin in hepatocytes
   H+ [endoplasmic_reticulum] + lovastatin lactone form [endoplasmic_reticulum] + NADPH [endoplasmic_reticulum] + Oxygen [endoplasmic_reticulum] + 0.13059 prot_D3Z707 [cytoplasm] -> 6'-exomethylene-lovastatin lactone form [endoplasmic_reticulum] + 2 H2O [endoplasmic_reticulum] + NADP+ [endoplasmic_reticulum]
   Genes: Cyp3a25

1370. Oxidation of lovastatin to 6-exomethylene-lovastatin in hepatocytes
   H+ [endoplasmic_reticulum] + lovastatin lactone form [endoplasmic_reticulum] + NADPH [endoplasmic_reticulum] + Oxygen [endoplasmic_reticulum] + 0.127608 prot_P56655 [cytoplasm] -> 6'-exomethylene-lovastatin lactone form [endoplasmic_reticulum] + 2 H2O [endoplasmic_reticulum] + NADP+ [endoplasmic_reticulum]
   Genes: Cyp2c38

1371. Oxidation of lovastatin to 6-exomethylene-lovastatin in hepatocytes
   H+ [endoplasmic_reticulum] + lovastatin lactone form [endoplasmic_reticulum] + NADPH [endoplasmic_reticulum] + Oxygen [endoplasmic_reticulum] + 0.126443 prot_Q64458 [cytoplasm] -> 6'-exomethylene-lovastatin lactone form [endoplasmic_reticulum] + 2 H2O [endoplasmic_reticulum] + NADP+ [endoplasmic_reticulum]
   Genes: Cyp2c29

1372. Oxidation of lovastatin to 6-exomethylene-lovastatin in hepatocytes
   H+ [endoplasmic_reticulum] + lovastatin lactone form [endoplasmic_reticulum] + NADPH [endoplasmic_reticulum] + Oxygen [endoplasmic_reticulum] + 0.126695 prot_P56656 [cytoplasm] -> 6'-exomethylene-lovastatin lactone form [endoplasmic_reticulum] + 2 H2O [endoplasmic_reticulum] + NADP+ [endoplasmic_reticulum]
   Genes: Cyp2c39

1373. Oxidation of lovastatin to 6-exomethylene-lovastatin in hepatocytes
   H+ [endoplasmic_reticulum] + lovastatin lactone form [endoplasmic_reticulum] + NADPH [endoplasmic_reticulum] + Oxygen [endoplasmic_reticulum] + 0.526455 prot_Q3UW87 [cytoplasm] -> 6'-exomethylene-lovastatin lactone form [endoplasmic_reticulum] + 2 H2O [endoplasmic_reticulum] + NADP+ [endoplasmic_reticulum]
   Genes: Cyp3a13

1374. Oxidation of lovastatin to 6-exomethylene-lovastatin in hepatocytes
   H+ [endoplasmic_reticulum] + lovastatin lactone form [endoplasmic_reticulum] + NADPH [endoplasmic_reticulum] + Oxygen [endoplasmic_reticulum] + 0.357375 prot_Q2KHL4 [cytoplasm] -> 6'-exomethylene-lovastatin lactone form [endoplasmic_reticulum] + 2 H2O [endoplasmic_reticulum] + NADP+ [endoplasmic_reticulum]
   Genes: Cyp3a16

1375. Oxidation of lovastatin to 6-exomethylene-lovastatin in hepatocytes
   H+ [endoplasmic_reticulum] + lovastatin lactone form [endoplasmic_reticulum] + NADPH [endoplasmic_reticulum] + Oxygen [endoplasmic_reticulum] + 3.34191 prot_Q9EQW4 [cytoplasm] -> 6'-exomethylene-lovastatin lactone form [endoplasmic_reticulum] + 2 H2O [endoplasmic_reticulum] + NADP+ [endoplasmic_reticulum]
   Genes: Cyp3a44

1376. Oxidation of lovastatin to 6-exomethylene-lovastatin in hepatocytes
   H+ [endoplasmic_reticulum] + lovastatin lactone form [endoplasmic_reticulum] + NADPH [endoplasmic_reticulum] + Oxygen [endoplasmic_reticulum] + 0.304686 prot_Q3UEN8 [cytoplasm] -> 6'-exomethylene-lovastatin lactone form [endoplasmic_reticulum] + 2 H2O [endoplasmic_reticulum] + NADP+ [endoplasmic_reticulum]
   Genes: Cyp3a11

1377. Oxidation of lovastatin to 6-exomethylene-lovastatin in hepatocytes
   H+ [endoplasmic_reticulum] + lovastatin lactone form [endoplasmic_reticulum] + NADPH [endoplasmic_reticulum] + Oxygen [endoplasmic_reticulum] + 0.228801 prot_A0A0G2JE14 [cytoplasm] -> 6'-exomethylene-lovastatin lactone form [endoplasmic_reticulum] + 2 H2O [endoplasmic_reticulum] + NADP+ [endoplasmic_reticulum]
   Genes: Cyp3a59

1378. Oxidation of lovastatin to 6-exomethylene-lovastatin in hepatocytes
   H+ [endoplasmic_reticulum] + lovastatin lactone form [endoplasmic_reticulum] + NADPH [endoplasmic_reticulum] + Oxygen [endoplasmic_reticulum] + 1.23229 prot_D3YYZ0 [cytoplasm] -> 6'-exomethylene-lovastatin lactone form [endoplasmic_reticulum] + 2 H2O [endoplasmic_reticulum] + NADP+ [endoplasmic_reticulum]
   Genes: Cyp3a57

1379. Oxidation of lovastatin to 6-exomethylene-lovastatin in hepatocytes
   H+ [endoplasmic_reticulum] + lovastatin lactone form [endoplasmic_reticulum] + NADPH [endoplasmic_reticulum] + Oxygen [endoplasmic_reticulum] + 0.224103 prot_Q9JMA7 [cytoplasm] -> 6'-exomethylene-lovastatin lactone form [endoplasmic_reticulum] + 2 H2O [endoplasmic_reticulum] + NADP+ [endoplasmic_reticulum]
   Genes: Cyp3a41b

1380. Oxidation of lovastatin to 6-exomethylene-lovastatin in hepatocytes
   H+ [endoplasmic_reticulum] + lovastatin lactone form [endoplasmic_reticulum] + NADPH [endoplasmic_reticulum] + Oxygen [endoplasmic_reticulum] + 0.131597 prot_Q9JMA7 [cytoplasm] -> 6'-exomethylene-lovastatin lactone form [endoplasmic_reticulum] + 2 H2O [endoplasmic_reticulum] + NADP+ [endoplasmic_reticulum]
   Genes: Cyp3a41a

1381. LVSTitr (reversible)
   lovastatin lactone form [endoplasmic_reticulum] -> lovastatin lactone form [cytoplasm]

1382. Uptake of lovastatin by enterocytes (reversible)
   lovastatin lactone form [cytoplasm] -> lovastatin lactone form [extracellular]

1383. MDZGLChr
   Midazolam [endoplasmic_reticulum] + 0.912804 prot_standard [cytoplasm] + Uridine-5'-Diphosphate-Glucuronate [endoplasmic_reticulum] -> Midazolam-glucuronide [endoplasmic_reticulum] + Uridine Diphosphate [endoplasmic_reticulum]

1384. MDZGLCitr
   Midazolam-glucuronide [endoplasmic_reticulum] -> Midazolam-glucuronide [cytoplasm]

1385. MDZGLCitr (reversible)
   Midazolam-glucuronide [cytoplasm] -> Midazolam-glucuronide [endoplasmic_reticulum]

1386. Efflux of midazolam-glucuronide into hepatic vein
   Midazolam-glucuronide [cytoplasm] -> Midazolam-glucuronide [extracellular]

1387. Efflux of midazolam-glucuronide into hepatic vein (reversible)
   Midazolam-glucuronide [extracellular] -> Midazolam-glucuronide [cytoplasm]

1388. MDZitr
   Midazolam [cytoplasm] -> Midazolam [endoplasmic_reticulum]

1389. MDZitr (reversible)
   Midazolam [endoplasmic_reticulum] -> Midazolam [cytoplasm]

1390. Uptake of midazolam by enterocytes (reversible)
   Midazolam [cytoplasm] -> Midazolam [extracellular]

1391. Uptake of midazolam by enterocytes
   Midazolam [extracellular] -> Midazolam [cytoplasm]

1392. Efflux of midazolam by P-gp from the enterocytes into lumen
   ATP [cytoplasm] + H2O [cytoplasm] + Midazolam [cytoplasm] + 1177.04 prot_A0A0G2JF49 [cytoplasm] -> ADP [cytoplasm] + H+ [cytoplasm] + Midazolam [extracellular] + Orthophosphate [cytoplasm]
   Genes: Abcb1b

1393. NFDNPYitr
   Nitropyridine metabolite of nifedipine [cytoplasm] -> Nitropyridine metabolite of nifedipine [endoplasmic_reticulum]

1394. NFDNPYitr (reversible)
   Nitropyridine metabolite of nifedipine [endoplasmic_reticulum] -> Nitropyridine metabolite of nifedipine [cytoplasm]

1395. Exit of nitropyridine metabolite of nifedipine into portal vein
   Nitropyridine metabolite of nifedipine [cytoplasm] -> Nitropyridine metabolite of nifedipine [extracellular]

1396. Exit of nitropyridine metabolite of nifedipine into portal vein (reversible)
   Nitropyridine metabolite of nifedipine [extracellular] -> Nitropyridine metabolite of nifedipine [cytoplasm]

1397. Oxidation of nifepine to nitropyridine metabolite in hepatocytes
   NADP+ + Nifedipine + 0.912804 prot_standard -> H+ + NADPH + Nitropyridine metabolite of nifedipine  (cytoplasm)

1398. Uptake of nifedipine into enterocytes
   Nifedipine [extracellular] -> Nifedipine [cytoplasm]

1399. Uptake of nifedipine into enterocytes (reversible)
   Nifedipine [cytoplasm] -> Nifedipine [extracellular]

1400. PAPSitr
   3'-Phosphoadenylyl Sulfate [endoplasmic_reticulum] -> 3'-Phosphoadenylyl Sulfate [cytoplasm]

1401. PAPSitr (reversible)
   3'-Phosphoadenylyl Sulfate [cytoplasm] -> 3'-Phosphoadenylyl Sulfate [endoplasmic_reticulum]

1402. Sulphation of thiomethyl-acetaminophen conjugate in hepatocytes
   3'-Phosphoadenylyl Sulfate + 0.912804 prot_standard + thiomethyl-conjugate-acetaminophen -> H+ + Adenosine 3,5-Bismonophosphate + sulphate-conjugate of thiomethyl-acetaminophen  (cytoplasm)

1403. Efflux of sulphate-thiomethyl-acetaminophen conjugate into hepatic vein
   ATP [cytoplasm] + H2O [cytoplasm] + sulphate-conjugate of thiomethyl-acetaminophen [cytoplasm] -> ADP [cytoplasm] + H+ [cytoplasm] + Orthophosphate [cytoplasm] + sulphate-conjugate of thiomethyl-acetaminophen [extracellular]

1404. Sulphation of thiomethyl-sulphoxide-conjugate of acetaminophen in hepatocytes
   3'-Phosphoadenylyl Sulfate + 0.912804 prot_standard + thiomethyl-sulphoxide-conjugate-acetaminophen -> H+ + Adenosine 3,5-Bismonophosphate + thiomethyl-sulphoxide-acetaminophen-sulphate  (cytoplasm)

1405. Efflux of thiomethyl-sulphoxide-acetaminophen-sulphate into hepatic vein
   ATP [cytoplasm] + H2O [cytoplasm] + thiomethyl-sulphoxide-acetaminophen-sulphate [cytoplasm] -> ADP [cytoplasm] + H+ [cytoplasm] + Orthophosphate [cytoplasm] + thiomethyl-sulphoxide-acetaminophen-sulphate [extracellular]

1406. PROFVSCOAitx
   des-isoproylpropionic-acid-fluvastatin-CoA [peroxisome] -> des-isoproylpropionic-acid-fluvastatin-CoA [cytoplasm]

1407. PROFVSCOAitx (reversible)
   des-isoproylpropionic-acid-fluvastatin-CoA [cytoplasm] -> des-isoproylpropionic-acid-fluvastatin-CoA [peroxisome]

1408. Uptake of tacrolimus by enterocytes
   Tacrolimus [extracellular] -> Tacrolimus [cytoplasm]

1409. Uptake of tacrolimus by enterocytes (reversible)
   Tacrolimus [cytoplasm] -> Tacrolimus [extracellular]

1410. TACRitr
   Tacrolimus [cytoplasm] -> Tacrolimus [endoplasmic_reticulum]

1411. TACRitr (reversible)
   Tacrolimus [endoplasmic_reticulum] -> Tacrolimus [cytoplasm]

1412. Efflux of tacrolimus into intestinal lumen by P-gp
   ATP [cytoplasm] + H2O [cytoplasm] + 122.561 prot_A0A0G2JF49 [cytoplasm] + Tacrolimus [cytoplasm] -> ADP [cytoplasm] + H+ [cytoplasm] + Orthophosphate [cytoplasm] + Tacrolimus [extracellular]
   Genes: Abcb1b

1413. Formation of thiomethyl-sulphoxide-conjugate of acetaminophen in hepatocytes
   H+ [endoplasmic_reticulum] + NADPH [endoplasmic_reticulum] + Oxygen [endoplasmic_reticulum] + 0.912804 prot_standard [cytoplasm] + thiomethyl-conjugate-acetaminophen [endoplasmic_reticulum] -> H2O [endoplasmic_reticulum] + NADP+ [endoplasmic_reticulum] + thiomethyl-sulphoxide-conjugate-acetaminophen [endoplasmic_reticulum]

1414. THSACMPitr
   thiomethyl-sulphoxide-conjugate-acetaminophen [endoplasmic_reticulum] -> thiomethyl-sulphoxide-conjugate-acetaminophen [cytoplasm]

1415. THSACMPitr (reversible)
   thiomethyl-sulphoxide-conjugate-acetaminophen [cytoplasm] -> thiomethyl-sulphoxide-conjugate-acetaminophen [endoplasmic_reticulum]

1416. Glucuronidation of thiomethyl-sulphoxide-conjugate of acetaminophen in hepatocytes
   0.912804 prot_standard [cytoplasm] + thiomethyl-sulphoxide-conjugate-acetaminophen [endoplasmic_reticulum] + Uridine-5'-Diphosphate-Glucuronate [endoplasmic_reticulum] -> H+ [endoplasmic_reticulum] + thiomethyl-sulphoxide-acetaminophen-glucuronide [endoplasmic_reticulum] + Uridine Diphosphate [endoplasmic_reticulum]

1417. TSACMGLUCitr (reversible)
   thiomethyl-sulphoxide-acetaminophen-glucuronide [endoplasmic_reticulum] -> thiomethyl-sulphoxide-acetaminophen-glucuronide [cytoplasm]